Paenibacillus_graminis_C4D1M (opencobra/cobratoolbox): genome-scale metabolic model of Paenibacillus graminis
File Paenibacillus_graminis_C4D1M.mat in the GitHub repository opencobra/cobratoolbox.
Stefania Magnusdottir, Almut Heinken, Laura Kutt, Dmitry Ravcheev, Eugen Bauer, Ines Thiele

The model has 1767 reactions, 1426 metabolites and 1533 genes. Metabolites by compartment: cytosol 1230, extracellular space 196.

Subsystems (reactions, genes):
- Transport, extracellular: 221, 304
- Exchange/demand reaction: 206, 98
- Glycerophospholipid metabolism: 192, 29
- Fatty acid synthesis: 158, 64
- Nucleotide interconversion: 64, 52
- Arginine and Proline Metabolism: 37, 61
- Valine, leucine, and isoleucine metabolism: 34, 59
- Cell wall biosynthesis: 34, 30
- Vitamin B12 metabolism: 33, 28
- Glycolysis/gluconeogenesis: 32, 58
- Lipopolysaccharide biosynthesis: 30, 22
- Pentose phosphate pathway: 30, 45
- Folate metabolism: 28, 22
- Glycine, serine, alanine and threonine metabolism: 26, 55
- Pyruvate metabolism: 25, 61
- Fatty acid oxidation: 23, 39
- Methionine and cysteine metabolism: 22, 28
- NAD metabolism: 22, 27
- Energy metabolism: 22, 47
- Citric acid cycle: 20, 27
- Glyoxylate and dicarboxylate metabolism: 20, 42
- Histidine metabolism: 20, 40
- Starch and sucrose metabolism: 19, 20
- Peptide metabolism: 18, 6
- Pyrimidine catabolism: 18, 17
- Terpenoid backbone biosynthesis: 18, 13
- Fructose and mannose metabolism: 17, 27
- Pentose and glucuronate interconversions: 16, 28
- Propanoate metabolism: 16, 44
- Ubiquinone and other terpenoid-quinone biosynthesis: 16, 20
- Butanoate metabolism: 16, 35
- Tyrosine metabolism: 15, 43
- Purine catabolism: 15, 24
- Tryptophan metabolism: 15, 25
- Phenylalanine metabolism: 15, 29
- Vitamin B2 metabolism: 14, 17
- Vitamin B6 metabolism: 12, 8
- Aminosugar metabolism: 12, 21
- Purine synthesis: 12, 14
- CoA synthesis: 11, 15
- Glutamate metabolism: 11, 20
- Pyrimidine synthesis: 11, 19
- Lysine metabolism: 10, 9
- Alanine and aspartate metabolism: 10, 32
- Ascorbate and aldarate metabolism: 9, 13
- Inositol phosphate metabolism: 9, 8
- Galactose metabolism: 9, 20
- Thiamine metabolism: 9, 10
- Heme synthesis: 9, 10
- Benzoate degradation: 8, 21
- Methane metabolism: 7, 8
- Urea cycle: 7, 13
- beta-Alanine metabolism: 6, 19
- Glutathione metabolism: 6, 13
- Biotin metabolism: 6, 10
- Sulfur metabolism: 6, 18
- Cholesterol metabolism: 5, 8
- Nitrogen metabolism: 5, 14
- Unassigned: 5, 6
- Nucleotide salvage pathway: 4, 5
- Others: 4, 12
- Oxidative phosphorylation: 3, 14
- Nucleotide sugar metabolism: 3, 4
- Plant polysaccharide degradation: 3, 1
- Miscellaneous: 3, 6
- ROS detoxification: 3, 6
- Aminobenzoate degradation: 2, 3
- tRNA Charging: 2, 2
- Tetrahydrobiopterin metabolism: 2, 4
- Carbon fixation in photosynthetic organisms: 2, 3
- Bile acid synthesis: 2, 10
- Selenoamino acid metabolism: 2, 2
- Phosphonate and phosphinate metabolism: 1, 2
- Biosynthesis of siderophore group nonribosomal peptides: 1, 1
- Taurine and hypotaurine metabolism: 1, 1
- Squalene and cholesterol synthesis: 1, 1
- Aminophosphonate Metabolism: 1, 1
- CoA catabolism: 1, 1
- Vitamin A metabolism: 1, 9
- Naphthalene degradation: 1, 2
- Steroid metabolism: 1, 1
- Reactions with no subsystem: 1, 0

Biomass reaction biomass454: 35.5403 Water + 0.0030965 Nicotinamide adenine dinucleotide phosphate + 0.21909 L-glutamate(1-) + 40.1102 ATP + 0.0030965 2-Demethylmenaquinone 8 + 0.0030965 Nicotinamide adenine dinucleotide + 0.0030965 acyl carrier protein + 0.0030965 Coenzyme A + 0.0030965 Thiamine diphosphate + 0.50987 Glycine + 0.13541 GTP + 0.0030965 Flavin adenine dinucleotide oxidized + 0.21909 L-glutamine + 0.0030965 Adenosylcobalamin + 0.20083 L-aspartate(1-) + 0.42793 L-alanine + 0.0030965 10-Formyltetrahydrofolate + 0.0030965 5,6,7,8-Tetrahydrofolate + 0.079264 L-histidine + 0.37539 L-leucine + 0.21107 L-threonine + 0.0030965 S-Adenosyl-L-methionine + 0.0030965 Menaquinone 8 + 0.076146 L-cysteine + 0.2467 L-argininium(1+) + 0.15452 L-phenylalanine + 0.20083 L-asparagine + 0.28544 L-lysinium(1+) + 0.1278 L-methionine + 0.0030965 calcium(2+) + 0.0030965 potassium + 0.0030965 sulfate + 0.010648 Phosphatidylglycerol (dioctadecanoyl, n-C18:0) + 0.010648 cardiolipin (tetraoctadecanoyl, n-C18:0) + 0.010648 Phosphatidylglycerol (14-methyl-hexadecanoyl, anteiso-C17) + 0.010648 cardiolipin (14-methyl-hexadecanoyl, anteiso-C17) + 0.010648 Phosphatidylglycerol (15-methyl-hexadecanoyl, iso-C17) + 0.010648 cardiolipin (15-methyl-hexadecanoyl, iso-C17) + 0.0030965 Co2+ + 0.090832 UTP + 0.084104 CTP + 0.17946 L-serine + 0.0030965 Ubiquinone-8 + 0.0030965 Cu2+ + 0.020142 dCTP + 0.0030965 Fe2+ + 0.0030965 Protoheme + 0.0030965 Fe3+ + 0.0030965 Riboflavin + 0.011896 dTTP + 0.0030965 Reduced glutathione + 0.011896 dATP + 0.18435 L-proline + 0.12068 L-tyrosine + 0.0030965 Spermidine + 0.025011 core oligosaccharide lipid A + 0.2418 L-isoleucine + 0.047202 L-tryptophan + 0.0030965 5-Methyltetrahydrofolate + 0.0030965 magnesium + 0.0030965 Mn2+ + 0.020142 dGTP + 0.0030965 Putrescine + 0.0030965 Pyridoxal 5'-phosphate + 0.025011 Undecaprenyl diphosphate + 0.025011 Peptidoglycan polymer (n subunits) + 0.010648 phosphatidylethanolamine (dioctadecanoyl, n-C18:0) + 0.010648 Phosphatidylethanolamine (14-methyl-hexadecanoyl, anteiso-C17) + 0.010648 Phosphatidylethanolamine (15-methyl-hexadecanoyl, iso-C17) + 0.0030965 Siroheme + 0.35223 L-valine + 0.0030965 Zinc + DNA replication + Protein biosynthesis + 0.0030965 Chloride + RNA transcription => 40 proton + 40 ADP + 39.9969 hydrogenphosphate + 0.48459 Diphosphate + 0.0030965 apoprotein + 0.0030965 Cobinamide + Produced biomass + 0.0030965 5,6-Dimethylbenzimidazole + 0.025011 Peptidoglycan polymer (n-1 subunits)